A KEGG organism pathway
Organism: Sphingobacterium sp. B29 (Prokaryotes > Bacteria > Bacteroidota > Sphingobacterium)
Derived from the reference map by orthology, which does not show that the pathway is active here.

## Reaction sequence 1
Step 1: Pyruvate => (S)-2-Acetolactate. (S)-2-Acetolactate + CO2 <=> 2 Pyruvate (R00226, EC 2.2.1.6). Catalysed by acetolactate synthase I/II/III large subunit: BV902_25925; acetolactate synthase I/III small subunit: BV902_25930.
Step 2: (S)-2-Acetolactate <=> 3-Hydroxy-3-methyl-2-oxobutanoic acid (R05071, EC 1.1.1.86). Catalysed by ketol-acid reductoisomerase: BV902_25940.
Step 3: 3-Hydroxy-3-methyl-2-oxobutanoic acid => (R)-2,3-Dihydroxy-3-methylbutanoate. (R)-2,3-Dihydroxy-3-methylbutanoate + NADP+ <=> 3-Hydroxy-3-methyl-2-oxobutanoic acid + NADPH + H+ (R04440, EC 1.1.1.86). Catalysed by ketol-acid reductoisomerase: BV902_25940.
- Alternative to steps 2-3: (S)-2-Acetolactate => (R)-2,3-Dihydroxy-3-methylbutanoate. (R)-2,3-Dihydroxy-3-methylbutanoate + NADP+ <=> (S)-2-Acetolactate + NADPH + H+ (R04439, EC 1.1.1.86). Catalysed by ketol-acid reductoisomerase: BV902_25940.
Step 4: (R)-2,3-Dihydroxy-3-methylbutanoate => 3-Methyl-2-oxobutanoic acid. (R)-2,3-Dihydroxy-3-methylbutanoate <=> 3-Methyl-2-oxobutanoic acid + H2O (R04441, EC 4.2.1.9). Catalysed by dihydroxy-acid dehydratase: BV902_25920.
Step 5: 3-Methyl-2-oxobutanoic acid <=> L-Valine. L-Valine + 2-Oxoglutarate <=> 3-Methyl-2-oxobutanoic acid + L-Glutamate (R01214, EC 2.6.1.42). Catalysed by branched-chain amino acid aminotransferase: BV902_10815, BV902_25300, BV902_25915.
Step 6: New starting compound: 2-Oxobutanoate => (S)-2-Aceto-2-hydroxybutanoate. Pyruvate + 2-Oxobutanoate <=> (S)-2-Aceto-2-hydroxybutanoate + CO2 (R08648, EC 2.2.1.6). Catalysed by acetolactate synthase I/II/III large subunit: BV902_25925; acetolactate synthase I/III small subunit: BV902_25930.
Step 7: (S)-2-Aceto-2-hydroxybutanoate <=> (R)-3-Hydroxy-3-methyl-2-oxopentanoate (R05069, EC 1.1.1.86). Catalysed by ketol-acid reductoisomerase: BV902_25940.
Step 8: (R)-3-Hydroxy-3-methyl-2-oxopentanoate => (R)-2,3-Dihydroxy-3-methylpentanoate. (R)-2,3-Dihydroxy-3-methylpentanoate + NADP+ <=> (R)-3-Hydroxy-3-methyl-2-oxopentanoate + NADPH + H+ (R05068, EC 1.1.1.86). Catalysed by ketol-acid reductoisomerase: BV902_25940.
Step 9: (R)-2,3-Dihydroxy-3-methylpentanoate => (S)-3-Methyl-2-oxopentanoic acid. (R)-2,3-Dihydroxy-3-methylpentanoate <=> (S)-3-Methyl-2-oxopentanoic acid + H2O (R05070, EC 4.2.1.9). Catalysed by dihydroxy-acid dehydratase: BV902_25920.
Step 10: (S)-3-Methyl-2-oxopentanoic acid <=> L-Isoleucine. L-Isoleucine + 2-Oxoglutarate <=> (S)-3-Methyl-2-oxopentanoic acid + L-Glutamate (R02199, EC 2.6.1.42). Catalysed by branched-chain amino acid aminotransferase: BV902_10815, BV902_25300, BV902_25915.

## Reaction sequence 2
Step 1: L-Aspartate => 4-Phospho-L-aspartate. ATP + L-Aspartate <=> ADP + 4-Phospho-L-aspartate (R00480, EC 2.7.2.4). Catalysed by aspartate kinase: BV902_11115, BV902_14810.
Step 2: 4-Phospho-L-aspartate => L-Aspartate 4-semialdehyde. L-Aspartate 4-semialdehyde + Orthophosphate + NADP+ <=> 4-Phospho-L-aspartate + NADPH + H+ (R02291, EC 1.2.1.11). Catalysed by aspartate-semialdehyde dehydrogenase: BV902_27040.
Step 3: L-Aspartate 4-semialdehyde => (2S,4S)-4-Hydroxy-2,3,4,5-tetrahydrodipicolinate. L-Aspartate 4-semialdehyde + Pyruvate <=> (2S,4S)-4-Hydroxy-2,3,4,5-tetrahydrodipicolinate + H2O (R10147, EC 4.3.3.7). Catalysed by 4-hydroxy-tetrahydrodipicolinate synthase: BV902_23420.
Step 4: (2S,4S)-4-Hydroxy-2,3,4,5-tetrahydrodipicolinate => 2,3,4,5-Tetrahydrodipicolinate. 2,3,4,5-Tetrahydrodipicolinate + NAD+ + H2O <=> (2S,4S)-4-Hydroxy-2,3,4,5-tetrahydrodipicolinate + NADH + H+ (R04198, EC 1.17.1.8). Catalysed by 4-hydroxy-tetrahydrodipicolinate reductase: BV902_14300, BV902_26610. Alternatively: 2,3,4,5-Tetrahydrodipicolinate + NADP+ + H2O <=> (2S,4S)-4-Hydroxy-2,3,4,5-tetrahydrodipicolinate + NADPH + H+ (R04199, EC 1.17.1.8). Catalysed by 4-hydroxy-tetrahydrodipicolinate reductase: BV902_14300, BV902_26610.
Step 5: 2,3,4,5-Tetrahydrodipicolinate => LL-2,6-Diaminoheptanedioate. LL-2,6-Diaminoheptanedioate + 2-Oxoglutarate <=> 2,3,4,5-Tetrahydrodipicolinate + L-Glutamate + H2O (R07613, EC 2.6.1.83). Catalysed by LL-diaminopimelate aminotransferase: BV902_19800.
Step 6: LL-2,6-Diaminoheptanedioate <=> meso-2,6-Diaminoheptanedioate (R02735, EC 5.1.1.7). Catalysed by diaminopimelate epimerase: BV902_26540.
Step 7: meso-2,6-Diaminoheptanedioate => L-Lysine. meso-2,6-Diaminoheptanedioate <=> L-Lysine + CO2 (R00451, EC 4.1.1.20). Catalysed by diaminopimelate decarboxylase: BV902_11120.

## Reaction sequence 3
Step 1: 5-Phospho-alpha-D-ribose 1-diphosphate => 1-(5-Phospho-D-ribosyl)-ATP. 1-(5-Phospho-D-ribosyl)-ATP + Diphosphate <=> ATP + 5-Phospho-alpha-D-ribose 1-diphosphate (R01071, EC 2.4.2.17). Catalysed by ATP phosphoribosyltransferase: BV902_19325.
Step 2: 1-(5-Phospho-D-ribosyl)-ATP => Phosphoribosyl-AMP. 1-(5-Phospho-D-ribosyl)-ATP + H2O <=> Phosphoribosyl-AMP + Diphosphate (R04035, EC 3.6.1.31). Catalysed by phosphoribosyl-AMP cyclohydrolase / phosphoribosyl-ATP pyrophosphohydrolase: BV902_04830.
Step 3: Phosphoribosyl-AMP => 5-(5-Phospho-D-ribosylaminoformimino)-1-(5-phosphoribosyl)-imidazole-4-carboxamide. Phosphoribosyl-AMP + H2O <=> 5-(5-Phospho-D-ribosylaminoformimino)-1-(5-phosphoribosyl)-imidazole-4-carboxamide (R04037, EC 3.5.4.19). Catalysed by phosphoribosyl-AMP cyclohydrolase / phosphoribosyl-ATP pyrophosphohydrolase: BV902_04830.
Step 4: 5-(5-Phospho-D-ribosylaminoformimino)-1-(5-phosphoribosyl)-imidazole-4-carboxamide <=> N-(5'-Phospho-D-1'-ribulosylformimino)-5-amino-1-(5''-phospho-D-ribosyl)-4-imidazolecarboxamide (R04640, EC 5.3.1.16). Catalysed by phosphoribosylformimino-5-aminoimidazole carboxamide ribotide isomerase: BV902_04820.
Step 5: N-(5'-Phospho-D-1'-ribulosylformimino)-5-amino-1-(5''-phospho-D-ribosyl)-4-imidazolecarboxamide => D-erythro-1-(Imidazol-4-yl)glycerol 3-phosphate. N-(5'-Phospho-D-1'-ribulosylformimino)-5-amino-1-(5''-phospho-D-ribosyl)-4-imidazolecarboxamide + L-Glutamine <=> D-erythro-1-(Imidazol-4-yl)glycerol 3-phosphate + 1-(5'-Phosphoribosyl)-5-amino-4-imidazolecarboxamide + L-Glutamate (R04558, EC 4.3.2.10). Catalysed by imidazole glycerol-phosphate synthase subunit HisF: BV902_04825; imidazole glycerol-phosphate synthase subunit HisH: BV902_04815.
Step 6: D-erythro-1-(Imidazol-4-yl)glycerol 3-phosphate => 3-(Imidazol-4-yl)-2-oxopropyl phosphate. D-erythro-1-(Imidazol-4-yl)glycerol 3-phosphate <=> 3-(Imidazol-4-yl)-2-oxopropyl phosphate + H2O (R03457, EC 4.2.1.19). Catalysed by imidazoleglycerol-phosphate dehydratase / histidinol-phosphatase: BV902_04810.
Step 7: 3-(Imidazol-4-yl)-2-oxopropyl phosphate => L-Histidinol phosphate. L-Histidinol phosphate + 2-Oxoglutarate <=> 3-(Imidazol-4-yl)-2-oxopropyl phosphate + L-Glutamate (R03243, EC 2.6.1.9). Catalysed by histidinol-phosphate aminotransferase: BV902_04805.
Step 8: L-Histidinol phosphate => L-Histidinol. L-Histidinol phosphate + H2O <=> L-Histidinol + Orthophosphate (R03013, EC 3.1.3.15). Catalysed by imidazoleglycerol-phosphate dehydratase / histidinol-phosphatase: BV902_04810.
Step 9: L-Histidinol => L-Histidinal. L-Histidinol + NAD+ <=> L-Histidinal + NADH + H+ (R03012, EC 1.1.1.23). Catalysed by histidinol dehydrogenase: BV902_19330.
Step 10: L-Histidinal => L-Histidine. L-Histidinal + H2O + NAD+ <=> L-Histidine + NADH + H+ (R01163, EC 1.1.1.23). Catalysed by histidinol dehydrogenase: BV902_19330.

## Reaction sequence 4
Step 1: Chorismate => Anthranilate. Chorismate + Ammonia <=> Anthranilate + Pyruvate + H2O (R00985, EC 4.1.3.27). Catalysed by anthranilate synthase component I: BV902_03695; anthranilate synthase component II: BV902_03685. Alternatively: Chorismate + L-Glutamine <=> Anthranilate + Pyruvate + L-Glutamate (R00986, EC 4.1.3.27). Catalysed by anthranilate synthase component I: BV902_03695; anthranilate synthase component II: BV902_03685.
Step 2: Anthranilate => N-(5-Phospho-D-ribosyl)anthranilate. N-(5-Phospho-D-ribosyl)anthranilate + Diphosphate <=> Anthranilate + 5-Phospho-alpha-D-ribose 1-diphosphate (R01073, EC 2.4.2.18). Catalysed by anthranilate phosphoribosyltransferase: BV902_05560.
Step 3: N-(5-Phospho-D-ribosyl)anthranilate <=> 1-(2-Carboxyphenylamino)-1-deoxy-D-ribulose 5-phosphate (R03509, EC 5.3.1.24). Catalysed by phosphoribosylanthranilate isomerase: BV902_05555.
Step 4: 1-(2-Carboxyphenylamino)-1-deoxy-D-ribulose 5-phosphate => Indoleglycerol phosphate. 1-(2-Carboxyphenylamino)-1-deoxy-D-ribulose 5-phosphate <=> Indoleglycerol phosphate + CO2 + H2O (R03508, EC 4.1.1.48). Catalysed by indole-3-glycerol phosphate synthase: BV902_03680.
Step 5: Indoleglycerol phosphate => L-Tryptophan. L-Serine + Indoleglycerol phosphate <=> L-Tryptophan + D-Glyceraldehyde 3-phosphate + H2O (R02722, EC 4.2.1.20). Catalysed by tryptophan synthase alpha chain: BV902_05545; tryptophan synthase beta chain: BV902_05550, BV902_16670.

## Reaction sequence 5
Step 1: Glycerone phosphate <=> D-Glyceraldehyde 3-phosphate. D-Glyceraldehyde 3-phosphate <=> Glycerone phosphate (R01015, EC 5.3.1.1). Catalysed by triosephosphate isomerase (TIM): BV902_23600.
Step 2: D-Glyceraldehyde 3-phosphate <=> 3-Phospho-D-glyceroyl phosphate. D-Glyceraldehyde 3-phosphate + Orthophosphate + NAD+ <=> 3-Phospho-D-glyceroyl phosphate + NADH + H+ (R01061, EC 1.2.1.12). Catalysed by glyceraldehyde 3-phosphate dehydrogenase (phosphorylating): BV902_03445, BV902_15960, BV902_16730.
Step 3: 3-Phospho-D-glyceroyl phosphate <=> 3-Phospho-D-glycerate. ATP + 3-Phospho-D-glycerate <=> ADP + 3-Phospho-D-glyceroyl phosphate (R01512, EC 2.7.2.3). Catalysed by phosphoglycerate kinase: BV902_09625.
Step 4: 3-Phospho-D-glycerate <=> 2-Phospho-D-glycerate. 2-Phospho-D-glycerate <=> 3-Phospho-D-glycerate (R01518, EC 5.4.2.12). Catalysed by 2,3-bisphosphoglycerate-independent phosphoglycerate mutase: BV902_22650.
Step 5: 2-Phospho-D-glycerate <=> Phosphoenolpyruvate. 2-Phospho-D-glycerate <=> Phosphoenolpyruvate + H2O (R00658, EC 4.2.1.11). Catalysed by enolase 1/2/3: BV902_19665.
Step 6: Phosphoenolpyruvate => Pyruvate. ATP + Pyruvate <=> ADP + Phosphoenolpyruvate (R00200, EC 2.7.1.40). Catalysed by pyruvate kinase: BV902_03845.

## Reaction sequence 6
Step 1: D-Fructose 6-phosphate + D-Glyceraldehyde 3-phosphate <=> D-Erythrose 4-phosphate + D-Xylulose 5-phosphate (R01067, EC 2.2.1.1). Catalysed by transketolase: BV902_20650, BV902_20655, BV902_24350, BV902_24355.
Step 2: D-Erythrose 4-phosphate + D-Fructose 6-phosphate <=> Sedoheptulose 7-phosphate + D-Glyceraldehyde 3-phosphate. Sedoheptulose 7-phosphate + D-Glyceraldehyde 3-phosphate <=> D-Erythrose 4-phosphate + D-Fructose 6-phosphate (R08575, EC 2.2.1.2). Catalysed by transaldolase: BV902_20660, BV902_24185.
Step 3: Sedoheptulose 7-phosphate + D-Glyceraldehyde 3-phosphate <=> D-Ribose 5-phosphate + D-Xylulose 5-phosphate (R01641, EC 2.2.1.1). Catalysed by transketolase: BV902_20650, BV902_20655, BV902_24350, BV902_24355.
Step 4: D-Xylulose 5-phosphate <=> D-Ribulose 5-phosphate. D-Ribulose 5-phosphate <=> D-Xylulose 5-phosphate (R01529, EC 5.1.3.1). Catalysed by ribulose-phosphate 3-epimerase: BV902_16370.
Step 5: D-Ribulose 5-phosphate <=> D-Ribose 5-phosphate. D-Ribose 5-phosphate <=> D-Ribulose 5-phosphate (R01056, EC 5.3.1.6). Catalysed by ribose 5-phosphate isomerase A: BV902_14685; ribose 5-phosphate isomerase B: BV902_05810.

## Reaction sequence 7
Step 1: 3-Phospho-D-glycerate <=> 3-Phosphonooxypyruvate. 3-Phospho-D-glycerate + NAD+ <=> 3-Phosphonooxypyruvate + NADH + H+ (R01513, EC 1.1.1.95). Catalysed by D-3-phosphoglycerate dehydrogenase / 2-oxoglutarate reductase: BV902_00840, BV902_11110, BV902_25335, BV902_26970.
Step 2: 3-Phosphonooxypyruvate <=> O-Phospho-L-serine. O-Phospho-L-serine + 2-Oxoglutarate <=> 3-Phosphonooxypyruvate + L-Glutamate (R04173, EC 2.6.1.52). Catalysed by phosphoserine aminotransferase: BV902_11105.
Step 3: O-Phospho-L-serine => L-Serine. O-Phospho-L-serine + H2O <=> L-Serine + Orthophosphate (R00582, EC 3.1.3.3). Catalysed by phosphoserine phosphatase: BV902_13530.

## Reaction sequence 8
Step 1: Oxaloacetate + Acetyl-CoA => Citrate. Citrate + CoA <=> Acetyl-CoA + H2O + Oxaloacetate (R00351, EC 2.3.3.1, 2.3.3.5). Catalysed by citrate synthase: BV902_25020; 2-methylcitrate synthase: BV902_18275.
Step 2: Citrate => Isocitrate. Citrate <=> cis-Aconitate + H2O (R01325, EC 4.2.1.3). Catalysed by aconitate hydratase: BV902_15255, BV902_16360; aconitate hydratase 2 / 2-methylisocitrate dehydratase: BV902_16365. Then: Isocitrate <=> cis-Aconitate + H2O (R01900, EC 4.2.1.3). Catalysed by aconitate hydratase: BV902_15255, BV902_16360; aconitate hydratase 2 / 2-methylisocitrate dehydratase: BV902_16365. Alternatively: Citrate <=> Isocitrate (R01324, EC 4.2.1.3). Catalysed by aconitate hydratase: BV902_15255, BV902_16360; aconitate hydratase 2 / 2-methylisocitrate dehydratase: BV902_16365.
Step 3: Isocitrate => 2-Oxoglutarate. Isocitrate + NADP+ <=> Oxalosuccinate + NADPH + H+ (R01899, EC 1.1.1.42). Catalysed by isocitrate dehydrogenase: BV902_11095, BV902_13965. Then: Oxalosuccinate <=> 2-Oxoglutarate + CO2 (R00268, EC 1.1.1.42). Catalysed by isocitrate dehydrogenase: BV902_11095, BV902_13965. Alternatively: Isocitrate + NADP+ <=> 2-Oxoglutarate + CO2 + NADPH + H+ (R00267, EC 1.1.1.42). Catalysed by isocitrate dehydrogenase: BV902_11095, BV902_13965.

## Reaction sequence 9
Step 1: L-Glutamate => L-Glutamyl 5-phosphate. ATP + L-Glutamate <=> ADP + L-Glutamyl 5-phosphate (R00239, EC 2.7.2.11). Catalysed by glutamate 5-kinase: BV902_04605.
Step 2: L-Glutamyl 5-phosphate => L-Glutamate 5-semialdehyde. L-Glutamate 5-semialdehyde + Orthophosphate + NADP+ <=> L-Glutamyl 5-phosphate + NADPH + H+ (R03313, EC 1.2.1.41). Catalysed by glutamate-5-semialdehyde dehydrogenase: BV902_04610.
Step 3: L-Glutamate 5-semialdehyde => (S)-1-Pyrroline-5-carboxylate. L-Glutamate 5-semialdehyde <=> (S)-1-Pyrroline-5-carboxylate + H2O (R03314). Non-enzymatic.
Step 4: (S)-1-Pyrroline-5-carboxylate => L-Proline. L-Proline + NADP+ <=> (S)-1-Pyrroline-5-carboxylate + NADPH + H+ (R01251, EC 1.5.1.2). Catalysed by pyrroline-5-carboxylate reductase: BV902_04120.

## Reaction sequence 10
Step 1: L-Serine => O-Acetyl-L-serine. L-Serine + Acetyl-CoA <=> O-Acetyl-L-serine + CoA (R00586, EC 2.3.1.30). Catalysed by serine O-acetyltransferase: BV902_06410.
Step 2: O-Acetyl-L-serine + Hydrogen sulfide => L-Cysteine. O-Acetyl-L-serine + Hydrogen sulfide <=> L-Cysteine + Acetate (R00897, EC 2.5.1.47). Catalysed by cysteine synthase: BV902_11225.

## Reaction sequence 11 (genes listed for only part of it)
Step 1: L-Aspartate => 4-Phospho-L-aspartate. Reaction R00480 (BV902_11115, BV902_14810), as in step 1 of reaction sequence 2.
Step 2: 4-Phospho-L-aspartate => L-Aspartate 4-semialdehyde. Reaction R02291 (BV902_27040), as in step 2 of reaction sequence 2.
Step 3: L-Aspartate 4-semialdehyde => (2S,4S)-4-Hydroxy-2,3,4,5-tetrahydrodipicolinate. Reaction R10147 (BV902_23420), as in step 3 of reaction sequence 2.
Step 4: (2S,4S)-4-Hydroxy-2,3,4,5-tetrahydrodipicolinate => 2,3,4,5-Tetrahydrodipicolinate. Reaction R04198 (BV902_14300, BV902_26610), as in step 4 of reaction sequence 2. Alternatively: Reaction R04199 (BV902_14300, BV902_26610), as in step 4 of reaction sequence 2.
Step 5: 2,3,4,5-Tetrahydrodipicolinate => N-Succinyl-2-L-amino-6-oxoheptanedioate. Succinyl-CoA + 2,3,4,5-Tetrahydrodipicolinate + H2O <=> CoA + N-Succinyl-2-L-amino-6-oxoheptanedioate (R04365, EC 2.3.1.117). Catalysed by 2,3,4,5-tetrahydropyridine-2,6-dicarboxylate N-succinyltransferase: BV902_03325.
Step 6: N-Succinyl-2-L-amino-6-oxoheptanedioate => N-Succinyl-LL-2,6-diaminoheptanedioate. N-Succinyl-LL-2,6-diaminoheptanedioate + 2-Oxoglutarate <=> N-Succinyl-2-L-amino-6-oxoheptanedioate + L-Glutamate (R04475, EC 2.6.1.17). Catalysed by acetylornithine/N-succinyldiaminopimelate aminotransferase: BV902_04105, BV902_06495.
Step 7: N-Succinyl-LL-2,6-diaminoheptanedioate => LL-2,6-Diaminoheptanedioate. Reaction R02734. No gene is listed for this step.
Step 8: LL-2,6-Diaminoheptanedioate => meso-2,6-Diaminoheptanedioate. Reaction R02735 (BV902_26540), as in step 6 of reaction sequence 2.
Step 9: meso-2,6-Diaminoheptanedioate => L-Lysine. Reaction R00451 (BV902_11120), as in step 7 of reaction sequence 2.

## Reaction sequence 12 (genes listed for only part of it)
Step 1: L-Aspartate => 4-Phospho-L-aspartate. Reaction R00480 (BV902_11115, BV902_14810), as in step 1 of reaction sequence 2.
Step 2: 4-Phospho-L-aspartate => L-Aspartate 4-semialdehyde. Reaction R02291 (BV902_27040), as in step 2 of reaction sequence 2.
Step 3: L-Aspartate 4-semialdehyde => L-Homoserine. Reaction R01773 or R01775. No gene is listed for this step.
Step 4: L-Homoserine => O-Succinyl-L-homoserine. Succinyl-CoA + L-Homoserine <=> CoA + O-Succinyl-L-homoserine (R01777, EC 2.3.1.46). Catalysed by homoserine O-acetyltransferase/O-succinyltransferase: BV902_18345; homoserine O-succinyltransferase/O-acetyltransferase: BV902_15245.
Step 5: O-Succinyl-L-homoserine => L-Cystathionine. Reaction R03260. No gene is listed for this step.
Step 6: From the product of step 3: L-Homoserine => O-Phospho-L-homoserine. ATP + L-Homoserine <=> ADP + O-Phospho-L-homoserine (R01771, EC 2.7.1.39). Catalysed by homoserine kinase: BV902_24400.
Step 7: O-Phospho-L-homoserine => L-Cystathionine. Reaction R13363. No gene is listed for this step.
Step 8: L-Cystathionine => L-Homocysteine. L-Cystathionine + H2O <=> L-Homocysteine + Ammonia + Pyruvate (R01286, EC 4.4.1.13). Catalysed by cysteine-S-conjugate beta-lyase: BV902_11310.
Step 9: L-Homocysteine => L-Methionine. 5-Methyltetrahydropteroyltri-L-glutamate + L-Homocysteine <=> Tetrahydropteroyltri-L-glutamate + L-Methionine (R04405, EC 2.1.1.14). Catalysed by 5-methyltetrahydropteroyltriglutamate--homocysteine methyltransferase: BV902_03825.

## Reaction sequence 13 (genes listed for only part of it)
Step 1: L-Glutamate => N-Acetyl-L-glutamate. Reaction R00259. No gene is listed for this step.
Step 2: N-Acetyl-L-glutamate => N-Acetyl-L-glutamate 5-phosphate. ATP + N-Acetyl-L-glutamate <=> ADP + N-Acetyl-L-glutamate 5-phosphate (R02649, EC 2.7.2.8). Catalysed by acetylglutamate kinase: BV902_04115.
Step 3: N-Acetyl-L-glutamate 5-phosphate => N-Acetyl-L-glutamate 5-semialdehyde. N-Acetyl-L-glutamate 5-semialdehyde + Orthophosphate + NADP+ <=> N-Acetyl-L-glutamate 5-phosphate + NADPH + H+ (R03443, EC 1.2.1.38). Catalysed by N-acetyl-gamma-glutamyl-phosphate reductase: BV902_04315.
Step 4: N-Acetyl-L-glutamate 5-semialdehyde => N-Acetylornithine. N-Acetylornithine + 2-Oxoglutarate <=> N-Acetyl-L-glutamate 5-semialdehyde + L-Glutamate (R02283, EC 2.6.1.11). Catalysed by acetylornithine/N-succinyldiaminopimelate aminotransferase: BV902_04105, BV902_06495.
Step 5: N-Acetylornithine + Carbamoyl phosphate => N-Acetyl-L-citrulline. Reaction R07245. No gene is listed for this step.
Step 6: N-Acetyl-L-citrulline => L-Citrulline. N-Acetyl-L-citrulline + H2O <=> Acetate + L-Citrulline (R09107, EC 3.5.1.16). Catalysed by acetylornithine deacetylase: BV902_04125.
Step 7: L-Citrulline + L-Aspartate => N-(L-Arginino)succinate. ATP + L-Citrulline + L-Aspartate <=> AMP + Diphosphate + N-(L-Arginino)succinate (R01954, EC 6.3.4.5). Catalysed by argininosuccinate synthase: BV902_04310.
Step 8: N-(L-Arginino)succinate => L-Arginine + Fumarate. N-(L-Arginino)succinate <=> Fumarate + L-Arginine (R01086, EC 4.3.2.1). Catalysed by argininosuccinate lyase: BV902_04425.

## Reaction sequence 14 (genes listed for only part of it)
Step 1: Phosphoenolpyruvate + D-Erythrose 4-phosphate => 2-Dehydro-3-deoxy-D-arabino-heptonate 7-phosphate. Reaction R01826. No gene is listed for this step.
Step 2: 2-Dehydro-3-deoxy-D-arabino-heptonate 7-phosphate => 3-Dehydroquinate. 2-Dehydro-3-deoxy-D-arabino-heptonate 7-phosphate <=> 3-Dehydroquinate + Orthophosphate (R03083, EC 4.2.3.4). Catalysed by 3-dehydroquinate synthase: BV902_11555.
Step 3: 3-Dehydroquinate => 3-Dehydroshikimate. 3-Dehydroquinate <=> 3-Dehydroshikimate + H2O (R03084, EC 4.2.1.10). Catalysed by 3-dehydroquinate dehydratase II: BV902_19160.
Step 4: 3-Dehydroshikimate => Shikimate. Reaction R02413. No gene is listed for this step.
Step 5: Shikimate => Shikimate 3-phosphate. ATP + Shikimate <=> ADP + Shikimate 3-phosphate (R02412, EC 2.7.1.71). Catalysed by shikimate kinase: BV902_06385.
Step 6: Shikimate 3-phosphate => 5-O-(1-Carboxyvinyl)-3-phosphoshikimate. Phosphoenolpyruvate + Shikimate 3-phosphate <=> Orthophosphate + 5-O-(1-Carboxyvinyl)-3-phosphoshikimate (R03460, EC 2.5.1.19). Catalysed by 3-phosphoshikimate 1-carboxyvinyltransferase: BV902_23310.
Step 7: 5-O-(1-Carboxyvinyl)-3-phosphoshikimate => Chorismate. 5-O-(1-Carboxyvinyl)-3-phosphoshikimate <=> Chorismate + Orthophosphate (R01714, EC 4.2.3.5). Catalysed by chorismate synthase: BV902_23315.

## Reaction sequence 15
Step 1: Chorismate <=> Prephenate (R01715, EC 5.4.99.5). Catalysed by chorismate mutase: BV902_23305.
Step 2: Prephenate => Phenylpyruvate. Prephenate <=> Phenylpyruvate + H2O + CO2 (R01373, EC 4.2.1.51). Catalysed by prephenate dehydratase: BV902_23300.
Step 3: Phenylpyruvate => L-Phenylalanine. L-Phenylalanine + 2-Oxoglutarate <=> Phenylpyruvate + L-Glutamate (R00694, EC 2.6.1.1, 2.6.1.9). Catalysed by aspartate aminotransferase: BV902_16290, BV902_23835; histidinol-phosphate aminotransferase: BV902_04805.

## Reaction sequence 16
Step 1: Chorismate => Prephenate. Reaction R01715 (BV902_23305), as in step 1 of reaction sequence 15.
Step 2: Prephenate => 3-(4-Hydroxyphenyl)pyruvate. Prephenate + NAD+ <=> 3-(4-Hydroxyphenyl)pyruvate + CO2 + NADH + H+ (R01728, EC 1.3.1.12). Catalysed by prephenate dehydrogenase: BV902_19805.
Step 3: 3-(4-Hydroxyphenyl)pyruvate => L-Tyrosine. L-Tyrosine + 2-Oxoglutarate <=> 3-(4-Hydroxyphenyl)pyruvate + L-Glutamate (R00734, EC 2.6.1.1, 2.6.1.9). Catalysed by aspartate aminotransferase: BV902_16290, BV902_23835; histidinol-phosphate aminotransferase: BV902_04805.

## Reaction sequence 17 (genes listed for only part of it)
Step 1: Pyruvate => (R)-2-Methylmalate. Reaction R07399. No gene is listed for this step.
Step 2: (R)-2-Methylmalate => 2-Methylmaleate. (R)-2-Methylmalate <=> 2-Methylmaleate + H2O (R03896, EC 4.2.1.35). Catalysed by 3-isopropylmalate/(R)-2-methylmalate dehydratase large subunit: BV902_25945; 3-isopropylmalate/(R)-2-methylmalate dehydratase small subunit: BV902_25950.
Step 3: 2-Methylmaleate => D-erythro-3-Methylmalate. 2-Methylmaleate + H2O <=> D-erythro-3-Methylmalate (R03898, EC 4.2.1.35). Catalysed by 3-isopropylmalate/(R)-2-methylmalate dehydratase large subunit: BV902_25945; 3-isopropylmalate/(R)-2-methylmalate dehydratase small subunit: BV902_25950.
Step 4: D-erythro-3-Methylmalate => 2-Oxobutanoate. 2-Oxobutanoate + CO2 + NADH + H+ <=> D-erythro-3-Methylmalate + NAD+ (R00994, EC 1.1.1.85). Catalysed by 3-isopropylmalate dehydrogenase: BV902_25960.

## Reaction sequence 18 (genes listed for only part of it)
Step 1: L-Methionine => S-Adenosyl-L-methionine. Orthophosphate + Diphosphate + S-Adenosyl-L-methionine <=> ATP + L-Methionine + H2O (R00177, EC 2.5.1.6). Catalysed by S-adenosylmethionine synthetase: BV902_00540.
Step 2: S-Adenosyl-L-methionine => S-Adenosyl-L-homocysteine. Reaction R10404. No gene is listed for this step.
Step 3: S-Adenosyl-L-homocysteine => S-Ribosyl-L-homocysteine. S-Adenosyl-L-homocysteine + H2O <=> S-Ribosyl-L-homocysteine + Adenine (R00194, EC 3.2.2.9). Catalysed by adenosylhomocysteine nucleosidase: BV902_15420.
Step 4: S-Ribosyl-L-homocysteine => L-Homocysteine. S-Ribosyl-L-homocysteine <=> (S)-4,5-Dihydroxypentane-2,3-dione + L-Homocysteine (R01291, EC 4.4.1.21). Catalysed by S-ribosylhomocysteine lyase: BV902_15415.
Step 5: L-Homocysteine => L-Cystathionine. Reaction R10305. No gene is listed for this step.
Step 6: L-Cystathionine => L-Cysteine. Reaction R01001. No gene is listed for this step.

## Reaction sequence 19 (genes listed for only part of it)
Step 1: D-Ribulose 5-phosphate + Formaldehyde <=> D-arabino-Hex-3-ulose 6-phosphate. Reaction R05338. No gene is listed for this step.
Step 2: D-arabino-Hex-3-ulose 6-phosphate <=> D-Fructose 6-phosphate. Reaction R05339. No gene is listed for this step.
Step 3: D-Fructose 6-phosphate <=> D-Fructose 1,6-bisphosphate. ATP + D-Fructose 6-phosphate <=> ADP + D-Fructose 1,6-bisphosphate (R00756, EC 2.7.1.11). Catalysed by 6-phosphofructokinase 1: BV902_00130, BV902_16720; 6-phosphofructokinase 2: BV902_17165.
Step 4: D-Fructose 1,6-bisphosphate <=> D-Glyceraldehyde 3-phosphate. D-Fructose 1,6-bisphosphate <=> Glycerone phosphate + D-Glyceraldehyde 3-phosphate (R01068, EC 4.1.2.13). Catalysed by fructose-bisphosphate aldolase, class II: BV902_23770; fructose-bisphosphate aldolase, class I: BV902_07060.

## Further reactions
- L-Threonine => 2-Oxobutanoate. L-Threonine <=> 2-Oxobutanoate + Ammonia (R00996, EC 4.3.1.19). Catalysed by threonine dehydratase: BV902_25970.
- N-Acetylornithine => L-Ornithine. N-Acetylornithine + H2O <=> Acetate + L-Ornithine (R00669, EC 3.5.1.16). Catalysed by acetylornithine deacetylase: BV902_04125.
- L-Arginine => L-Ornithine + Urea. L-Arginine + H2O <=> L-Ornithine + Urea (R00551, EC 3.5.3.1). Catalysed by arginase: BV902_15670.
- O-Phospho-L-homoserine => L-Threonine. O-Phospho-L-homoserine + H2O <=> L-Threonine + Orthophosphate (R01466, EC 4.2.3.1). Catalysed by threonine synthase: BV902_24395.
- L-Arogenate => L-Phenylalanine. L-Arogenate <=> L-Phenylalanine + H2O + CO2 (R00691, EC 4.2.1.51). Catalysed by prephenate dehydratase: BV902_23300.
- D-Ribose 5-phosphate => 5-Phospho-alpha-D-ribose 1-diphosphate. ATP + D-Ribose 5-phosphate <=> AMP + 5-Phospho-alpha-D-ribose 1-diphosphate (R01049, EC 2.7.6.1). Catalysed by ribose-phosphate pyrophosphokinase: BV902_10665, BV902_24980.
- 3-Methyl-2-oxobutanoic acid => alpha-Isopropylmalate. alpha-Isopropylmalate + CoA <=> Acetyl-CoA + 3-Methyl-2-oxobutanoic acid + H2O (R01213, EC 2.3.3.13). Catalysed by 2-isopropylmalate synthase: BV902_25965.
- alpha-Isopropylmalate => (2R,3S)-3-Isopropylmalate. (2R,3S)-3-Isopropylmalate <=> alpha-Isopropylmalate (R10170, EC 4.2.1.33). Catalysed by 3-isopropylmalate/(R)-2-methylmalate dehydratase large subunit: BV902_25945; 3-isopropylmalate/(R)-2-methylmalate dehydratase small subunit: BV902_25950.
- (2R,3S)-3-Isopropylmalate => 4-Methyl-2-oxopentanoate. (2R,3S)-3-Isopropylmalate + NAD+ <=> 4-Methyl-2-oxopentanoate + CO2 + NADH + H+ (R10052, EC 1.1.1.85). Catalysed by 3-isopropylmalate dehydrogenase: BV902_25960.
- L-Aspartate <=> Oxaloacetate. L-Aspartate + 2-Oxoglutarate <=> Oxaloacetate + L-Glutamate (R00355, EC 2.6.1.1). Catalysed by aspartate aminotransferase: BV902_16290, BV902_23835.
- L-Aspartate => L-Asparagine. ATP + L-Aspartate + Ammonia <=> AMP + Diphosphate + L-Asparagine (R00483, EC 6.3.1.1). Catalysed by aspartate--ammonia ligase: BV902_19770.
- L-Aspartate => L-Asparagine. ATP + L-Aspartate + L-Glutamine + H2O <=> AMP + Diphosphate + L-Asparagine + L-Glutamate (R00578, EC 6.3.5.4). Catalysed by asparagine synthase (glutamine-hydrolysing): asnB (BV902_24085).
- L-Glutamate => L-Glutamine. ATP + L-Glutamate + Ammonia <=> ADP + Orthophosphate + L-Glutamine (R00253, EC 6.3.1.2). Catalysed by glutamine synthetase: BV902_15045, BV902_18325.
- L-Glutamine => L-Glutamate. 2 L-Glutamate + NADP+ <=> L-Glutamine + 2-Oxoglutarate + NADPH + H+ (R00114, EC 1.4.1.13). Catalysed by glutamate synthase (NADPH) large chain: BV902_05345; glutamate synthase (NADPH) small chain: gltD (BV902_05340).
- L-Threonine <=> Glycine. L-Threonine <=> Glycine + Acetaldehyde (R00751, EC 4.1.2.48). Catalysed by threonine aldolase: BV902_15555.
- Glycine <=> L-Serine. 5,10-Methylenetetrahydrofolate + Glycine + H2O <=> Tetrahydrofolate + L-Serine (R00945, EC 2.1.2.1). Catalysed by glycine hydroxymethyltransferase: glyA (BV902_05710).
- L-Serine => Pyruvate. L-Serine <=> Pyruvate + Ammonia (R00220, EC 4.3.1.17, 4.3.1.19). Catalysed by L-serine dehydratase: BV902_26875; threonine dehydratase: BV902_25970.
- (S)-1-Pyrroline-5-carboxylate => L-Proline. L-Proline + NAD+ <=> (S)-1-Pyrroline-5-carboxylate + NADH + H+ (R01248, EC 1.5.1.2). Catalysed by pyrroline-5-carboxylate reductase: BV902_04120.
- O-Phospho-L-serine => L-Cysteine. O-Phospho-L-serine + Hydrogen sulfide <=> L-Cysteine + Orthophosphate (R07274, EC 2.5.1.47). Catalysed by cysteine synthase: BV902_11225.
- L-Phenylalanine => L-Tyrosine. Tetrahydrobiopterin + L-Phenylalanine + Oxygen <=> Dihydrobiopterin + L-Tyrosine + H2O (R01795, EC 1.14.16.1). Catalysed by phenylalanine-4-hydroxylase: BV902_09980.
- O-Acetyl-L-serine => S-Sulfo-L-cysteine. O-Acetyl-L-serine + Thiosulfate <=> S-Sulfo-L-cysteine + Acetate (R03132, EC 2.5.1.144). Catalysed by S-sulfo-L-cysteine synthase (O-acetyl-L-serine-dependent): BV902_06415.
- L-Histidinol => L-Histidine. L-Histidinol + 2 NAD+ + H2O <=> L-Histidine + 2 NADH + 2 H+ (R01158, EC 1.1.1.23). Catalysed by histidinol dehydrogenase: BV902_19330.
- L-Leucine <=> 4-Methyl-2-oxopentanoate. L-Leucine + 2-Oxoglutarate <=> 4-Methyl-2-oxopentanoate + L-Glutamate (R01090, EC 2.6.1.42). Catalysed by branched-chain amino acid aminotransferase: BV902_10815, BV902_25300, BV902_25915.

The pathway described above: Biosynthesis of amino acids - Sphingobacterium sp. B29
KEGG pathway sphn01230
Class: Pathway map

## Modules complete in this genome
- Lysine biosynthesis, DAP aminotransferase pathway, aspartate => lysine (M00527)
- Valine/isoleucine biosynthesis, pyruvate => valine / 2-oxobutanoate => isoleucine (M00019)
- Serine biosynthesis, glycerate-3P => serine (M00020)
- Cysteine biosynthesis, serine => cysteine (M00021)
- Tryptophan biosynthesis, chorismate => tryptophan (M00023)
- Histidine biosynthesis, PRPP => histidine (M00026)
- Citrate cycle, first carbon oxidation, oxaloacetate => 2-oxoglutarate (M00010)
- Glycolysis, core module involving three-carbon compounds (M00002)
- PRPP biosynthesis, ribose-5P => PRPP (M00005)
- Pentose phosphate pathway, non-oxidative phase, fructose-6P => ribose-5P (M00007)
- Proline biosynthesis, glutamate => proline (M00015)
- Isoleucine biosynthesis, threonine => 2-oxobutanoate => isoleucine (M00570)
- Leucine biosynthesis, 2-oxoisovalerate => 2-oxoisocaproate (M00432)
